# Phospholipid Biosynthesis CL(15:0cycw5/16:1(9Z)/17:0cycw7/17:0cycw7) (SMP0121463, PW122771)

Organism: Pseudomonas aeruginosa
Category: Metabolite Pathway / Metabolic
Propagated by homology from SMP0001151

## Description
Phospholipids are membrane components in P. aeruginosa. All phospholipids contain sn-glycerol-3-phosphate esterified with fatty acids at the sn-1 and sn-2 positions. The reaction starts from a glycerone phosphate (dihydroxyacetone phosphate) produced in glycolysis. The glycerone phosphate is transformed into an sn-glycerol 3-phosphate (glycerol 3 phosphate) by NADPH-driven glycerol-3-phosphate dehydrogenase. sn-Glycerol 3-phosphate is transformed to a 1-acyl-sn-glycerol 3-phosphate (lysophosphatidic acid). This can be achieved by an sn-glycerol-3-phosphate acyltransferase that interacts either with a long-chain acyl-CoA or with an acyl-[acp]. The 1-acyl-sn-glycerol 3-phosphate is transformed into a 1,2-diacyl-sn-glycerol 3-phosphate (phosphatidic acid) through a 1-acylglycerol-3-phosphate O-acyltransferase. This compound is then converted into a CPD-diacylglycerol through a CTP phosphatidate cytididyltransferase. CPD-diacylglycerol can be transformed either into an L-1-phosphatidylserine or an L-1-phosphatidylglycerol-phosphate through a phosphatidylserine synthase or a phosphatidylglycerophosphate synthase, respectively. The L-1-phosphatidylserine transforms into L-1-phosphatidylethanolamine through a phosphatidylserine decarboxylase. On the other hand, L-1-phosphatidylglycerol-phosphate gets transformed into an L-1-phosphatidyl-glycerol through a phosphatidylglycerophosphatase. These 2 products combine to produce a cardiolipin and an ethanolamine. The L-1 phosphatidyl-glycerol can also interact with cardiolipin synthase resulting in a glycerol and a cardiolipin.

## Steps
1. Dihydroxyacetone phosphate + Hydrogen Ion + NADPH => NADP + Glycerol 3-phosphate; catalysed by glycerol-3-phosphate dehydrogenase (aerobic); EC 1.1.1.94
2. CDP-DG(17:0cycw7/17:0cycw7) + Glycerol 3-phosphate => Cytidine monophosphate + Hydrogen Ion + PGP(17:0cycw7/17:0cycw7); EC 2.7.8.5
3. Water + PGP(17:0cycw7/17:0cycw7) => PG(17:0cycw7/17:0cycw7) + Phosphate; catalysed by phosphatidylglycerophosphatase
4. PG(15:0cycw5/16:1(9Z)) + PG(17:0cycw7/17:0cycw7) => Glycerol + CL(15:0cycw5/16:1(9Z)/17:0cycw7/17:0cycw7); catalysed by cardiolipin synthase (clsA); EC 2.7.8.-
5. Glycerol 3-phosphate + 9,10-Methylenetetradecanoyl-CoA => Coenzyme A + LPA(15:0cycw5/0:0); catalysed by Glycerol-3-phosphate acyltransferase (plsB)
6. LPA(15:0cycw5/0:0) + acyl-[acp] => a holo-[acyl-carrier protein] + PA(15:0cycw5/16:1(9Z)); EC 2.3.1.51
7. Cytidine triphosphate + Hydrogen Ion + PA(15:0cycw5/16:1(9Z)) => CDP-DG(15:0cycw5/16:1(9Z)) + Pyrophosphate
8. L-Serine + CDP-DG(15:0cycw5/16:1(9Z)) => Cytidine monophosphate + Hydrogen Ion + PS(15:0cycw5/16:1(9Z))
9. Hydrogen Ion + PS(15:0cycw5/16:1(9Z)) => Carbon dioxide + PE(15:0cycw5/16:1(9Z)); catalysed by Phosphatidylserine decarboxylase proenzyme (psd)
10. PE(15:0cycw5/16:1(9Z)) + PG(17:0cycw7/17:0cycw7) => Ethanolamine + CL(15:0cycw5/16:1(9Z)/17:0cycw7/17:0cycw7)
11. LPA(15:0cycw5/0:0) + Palmitoleyl-CoA => Coenzyme A + PA(15:0cycw5/16:1(9Z))
12. acyl-[acp] + Glycerol 3-phosphate => a holo-[acyl-carrier protein] + LPA(15:0cycw5/0:0); catalysed by Glycerol-3-phosphate acyltransferase (plsB); EC 2.3.1.15

## Linked pathways
Glycolysis and Pyruvate Dehydrogenase (SMP0000807) via Dihydroxyacetone phosphate

## Proteins
Cardiolipin synthase A (clsA, B7V5T6); acyl-[acp]; Phosphatidylserine decarboxylase proenzyme (psd, A6VD70); Glycerol-3-phosphate acyltransferase (plsB, B7V2U0)

## Metabolites
9,10-Methylenetetradecanoyl-CoA; CDP-DG(15:0cycw5/16:1(9Z)); CDP-DG(17:0cycw7/17:0cycw7); CL(15:0cycw5/16:1(9Z)/17:0cycw7/17:0cycw7); Carbon dioxide; Coenzyme A; Cytidine monophosphate; Cytidine triphosphate; Dihydroxyacetone phosphate; Ethanolamine; Glycerol; Glycerol 3-phosphate; Hydrogen Ion; L-Serine; LPA(15:0cycw5/0:0); NADP; NADPH; PA(15:0cycw5/16:1(9Z)); PE(15:0cycw5/16:1(9Z)); PG(15:0cycw5/16:1(9Z)); PG(17:0cycw7/17:0cycw7); PGP(17:0cycw7/17:0cycw7); PS(15:0cycw5/16:1(9Z)); Palmitoleyl-CoA; Phosphate; Pyrophosphate; Water; a holo-[acyl-carrier protein]

## References
PMID 17038190, PMID 28767643, PMID 8654980, PMID 10984043, PMID 19047519